Transport of unknown mechanism in an organism or community that the file does not name
Subsystem of SRR9206170.asm1 (Gibbons-Lab/2021_microbiome_course_data), a genome-scale metabolic model of an organism or community that the file does not name. It holds 3 reactions.
The model file names no subsystems; reactions are grouped by the subsystem or pathway that their identifiers have in BiGG, VMH, KEGG or MetaCyc, so a group may be only a fragment of its pathway.

1. 4 Aminobenzoate mitochondrial transport via diffusion (4ABZt)
   4-Aminobenzoate [cytosol] <-> 4-Aminobenzoate [extracellular space]

2. DH23t
   2,3-Dihydroxybenzoate [cytosol] + H+ [cytosol] -> 2,3-dihydroxybenzoate [extracellular space]

3. IBTOLt
   Isobutanol [cytosol] -> Isobutanol [extracellular space]